Pathway: Metabolic pathways - Terrisporobacter mayombei (part 6 of 6)
KEGG pathway tmy01100
Organism: Terrisporobacter mayombei (Prokaryotes > Bacteria > Clostridia > Terrisporobacter)
The steps and any description are KEGG's general ones. This genome's genes are matched to them by orthology.

## Further reactions
  Molybdoenzyme molybdenum cofactor <=> Cytidylyl molybdenum cofactor. Molybdoenzyme molybdenum cofactor + CTP <=> Cytidylyl molybdenum cofactor + Diphosphate (R11582, EC 2.7.7.76). Catalysed by molybdenum cofactor cytidylyltransferase: mobA_1 (TEMA_14140).
  5-Oxoproline <=> L-Glutamate. ATP + 5-Oxoproline + 2 H2O <=> ADP + Orthophosphate + L-Glutamate (R00251, EC 3.5.2.9). Catalysed by 5-oxoprolinase (ATP-hydrolysing) subunit A: pxpA (TEMA_19970).
  Propanoate <=> Propanoyl phosphate. ATP + Propanoate <=> ADP + Propanoyl phosphate (R01353, EC 2.7.2.1). Catalysed by acetate kinase: ackA.
  D-Tagatose 6-phosphate <=> D-Tagatose 1,6-bisphosphate. D-Tagatose 6-phosphate + ATP <=> D-Tagatose 1,6-bisphosphate + ADP (R03236, EC 2.7.1.11, 2.7.1.144). Catalysed by 6-phosphofructokinase 1: pfkA; tagatose 6-phosphate kinase: lacC_2 (TEMA_21290).
  D-Tagatose 1,6-bisphosphate <=> D-Glyceraldehyde 3-phosphate. D-Tagatose 1,6-bisphosphate <=> Glycerone phosphate + D-Glyceraldehyde 3-phosphate (R01069, EC 4.1.2.40). Catalysed by tagatose 1,6-diphosphate aldolase GatY/KbaY: gatY (TEMA_21310), kbaY (TEMA_38970).
  D-Tagatose 6-phosphate <=> D-Tagatose 1,6-bisphosphate. CTP + D-Tagatose 6-phosphate <=> CDP + D-Tagatose 1,6-bisphosphate (R03237, EC 2.7.1.11). Catalysed by 6-phosphofructokinase 1: pfkA.
  D-Tagatose 6-phosphate <=> D-Tagatose 1,6-bisphosphate. UTP + D-Tagatose 6-phosphate <=> UDP + D-Tagatose 1,6-bisphosphate (R03238, EC 2.7.1.11). Catalysed by 6-phosphofructokinase 1: pfkA.
  D-Tagatose 6-phosphate <=> D-Tagatose 1,6-bisphosphate. ITP + D-Tagatose 6-phosphate <=> IDP + D-Tagatose 1,6-bisphosphate (R03239, EC 2.7.1.11). Catalysed by 6-phosphofructokinase 1: pfkA.
  Glycerone <=> Glycerol. Glycerol + NAD+ <=> Glycerone + NADH + H+ (R01034, EC 1.1.1.6). Catalysed by glycerol dehydrogenase: dhaD (TEMA_07840).
  Putrescine <=> N-Acetylputrescine. Acetyl-CoA + Putrescine <=> CoA + N-Acetylputrescine (R01154, EC 2.3.1.57). Catalysed by diamine N-acetyltransferase: bltD (TEMA_12200).
  3,4-Dihydroxymandelaldehyde <=> 3,4-Dihydroxyphenylethyleneglycol. 3,4-Dihydroxyphenylethyleneglycol + NAD+ <=> 3,4-Dihydroxymandelaldehyde + NADH + H+ (R04880, EC 1.1.1.1). Catalysed by acetaldehyde dehydrogenase / alcohol dehydrogenase: adhE_3, adhE_4.
  3'-Phosphoadenylyl sulfate <=> Adenylyl sulfate. 3'-Phosphoadenylyl sulfate + H2O <=> Adenylyl sulfate + Orthophosphate (R00508, EC 3.1.3.7). Catalysed by bifunctional oligoribonuclease and PAP phosphatase NrnA: nrnA (TEMA_17550).
  Galactitol <=> Galactitol 1-phosphate. Galactitol + Protein N(pi)-phospho-L-histidine <=> Galactitol 1-phosphate + Protein histidine (R05570, EC 2.7.1.200). Catalysed by galactitol PTS system EIIA component: TEMA_21340, TEMA_38150; galactitol PTS system EIIB component: gatB_2 (TEMA_21330), gatB_3 (TEMA_38140); galactitol PTS system EIIC component: gatC_1 (TEMA_21320), gatC_2 (TEMA_38160).
  sn-Glycerol 3-phosphate <=> Glycerone phosphate. sn-Glycerol 3-phosphate + NAD+ <=> Glycerone phosphate + NADH + H+ (R00842, EC 1.1.1.94). Catalysed by glycerol-3-phosphate dehydrogenase (NAD(P)+): gpsA (TEMA_19530).
  sn-Glycerol 3-phosphate <=> Glycerone phosphate. sn-Glycerol 3-phosphate + NADP+ <=> Glycerone phosphate + NADPH + H+ (R00844, EC 1.1.1.94). Catalysed by glycerol-3-phosphate dehydrogenase (NAD(P)+): gpsA.
  sn-Glycerol 3-phosphate <=> Glycerol. ATP + Glycerol <=> ADP + sn-Glycerol 3-phosphate (R00847, EC 2.7.1.30). Catalysed by glycerol kinase: glpK (TEMA_16950).
  sn-Glycerol 3-phosphate <=> Glycerone phosphate. sn-Glycerol 3-phosphate + FAD <=> Glycerone phosphate + FADH2 (R00848, EC 1.1.5.3). Catalysed by glycerol-3-phosphate dehydrogenase: lhgD_2 (TEMA_33820), lhgD_3 (TEMA_38320).
  sn-Glycerol 3-phosphate <=> 1-Acyl-sn-glycerol 3-phosphate. Acyl phosphate + sn-Glycerol 3-phosphate <=> 1-Acyl-sn-glycerol 3-phosphate + Orthophosphate (R12241, EC 2.3.1.275). Catalysed by acyl phosphate:glycerol-3-phosphate acyltransferase: plsY (TEMA_19540).
  1,2-Diacyl-sn-glycerol <=> Phosphatidate. ATP + 1,2-Diacyl-sn-glycerol <=> ADP + Phosphatidate (R02240, EC 2.7.1.107). Catalysed by diacylglycerol kinase (ATP): TEMA_21730.
  1,2-Diacyl-sn-glycerol <=> 3-D-Glucosyl-1,2-diacylglycerol. UDP-glucose + 1,2-Diacyl-sn-glycerol <=> UDP + 3-D-Glucosyl-1,2-diacylglycerol (R02689, EC 2.4.1.315). Catalysed by processive 1,2-diacylglycerol beta-glucosyltransferase: ugtP_2 (TEMA_17260), ugtP_3 (TEMA_29680).
  3-D-Glucosyl-1,2-diacylglycerol <=> Diglucosyldiacylglycerol. 3-D-Glucosyl-1,2-diacylglycerol + UDP-glucose <=> Diglucosyldiacylglycerol + UDP (R04377, EC 2.4.1.315). Catalysed by processive 1,2-diacylglycerol beta-glucosyltransferase: ugtP_2, ugtP_3.
  N-Acetyl-D-glucosamine 6-phosphate <=> D-Glucosamine 6-phosphate. N-Acetyl-D-glucosamine 6-phosphate + H2O <=> D-Glucosamine 6-phosphate + Acetate (R02059, EC 3.5.1.25). Catalysed by N-acetylglucosamine-6-phosphate deacetylase: nagA (TEMA_01200).
  Ethanolamine <=> Acetaldehyde. Ethanolamine <=> Acetaldehyde + Ammonia (R00749, EC 4.3.1.7). Catalysed by ethanolamine ammonia-lyase large subunit: eutB (TEMA_11710); ethanolamine ammonia-lyase small subunit: eutC (TEMA_11700); ethanolamine utilization protein EutA: TEMA_11720.
  CDP-diacylglycerol <=> Phosphatidylglycerophosphate. CDP-diacylglycerol + sn-Glycerol 3-phosphate <=> CMP + Phosphatidylglycerophosphate (R01801, EC 2.7.8.5). Catalysed by CDP-diacylglycerol---glycerol-3-phosphate 3-phosphatidyltransferase: pgsA_1 (TEMA_17410), pgsA_2 (TEMA_35580).
  Cardiolipin <=> Phosphatidylglycerol. 2 Phosphatidylglycerol <=> Cardiolipin + Glycerol (R07390, EC 2.7.8.-). Catalysed by cardiolipin synthase A/B: clsA_1 (TEMA_16030), cls (TEMA_25110), clsA_2 (TEMA_27410).
  D-Glucose 6-phosphate <=> D-Glucose. ATP + D-Glucose <=> ADP + D-Glucose 6-phosphate (R00299, EC 2.7.1.2). Catalysed by glucokinase: glcK.
  D-Glucose 6-phosphate <=> D-Fructose 6-phosphate (R00771, EC 5.3.1.9). Catalysed by glucose-6-phosphate isomerase: pgi.
  D-Ornithine <=> (2R,4S)-2,4-Diaminopentanoate (R02461, EC 5.4.3.5). Catalysed by D-ornithine 4,5-aminomutase subunit beta: oraE (TEMA_40330); D-ornithine 4,5-aminomutase subunit alpha: oraS (TEMA_40320).
  (2R,4S)-2,4-Diaminopentanoate <=> 2-Amino-4-oxopentanoic acid. (2R,4S)-2,4-Diaminopentanoate + H2O + NAD+ <=> 2-Amino-4-oxopentanoic acid + Ammonia + NADH + H+ (R04200, EC 1.4.1.12, 1.4.1.26). Catalysed by 2,4-diaminopentanoate dehydrogenase: ord.
  (2R,4S)-2,4-Diaminopentanoate <=> 2-Amino-4-oxopentanoic acid. (2R,4S)-2,4-Diaminopentanoate + NADP+ + H2O <=> 2-Amino-4-oxopentanoic acid + NADPH + Ammonia + H+ (R04201, EC 1.4.1.12). Catalysed by 2,4-diaminopentanoate dehydrogenase: ord.
  Glutathione <=> Cys-Gly. Glutathione + H2O <=> Cys-Gly + L-Glutamate (R00494, EC 3.4.19.13). Catalysed by gamma-glutamyltranspeptidase / glutathione hydrolase: capD_1 (TEMA_21900), ywrD (TEMA_23550), ggt (TEMA_27360).
  Cys-Gly <=> Glycine + L-Cysteine. Cys-Gly + H2O <=> L-Cysteine + Glycine (R00899, EC 3.4.13.-). Catalysed by dipeptidase D: pepD_1 (TEMA_06060), pepD_2 (TEMA_26250), pepD_3 (TEMA_39060).
  Glutathione <=> (5-L-Glutamyl)-L-amino acid. Glutathione + L-Amino acid <=> Cys-Gly + (5-L-Glutamyl)-L-amino acid (R01262, EC 2.3.2.2). Catalysed by gamma-glutamyltranspeptidase / glutathione hydrolase: capD_1, ywrD, ggt.
  R-S-Glutathione <=> R-S-Cysteinylglycine. R-S-Glutathione + H2O <=> R-S-Cysteinylglycine + L-Glutamate (R03916, EC 2.3.2.2). Catalysed by gamma-glutamyltranspeptidase / glutathione hydrolase: capD_1, ywrD, ggt.
  R-S-Cysteinylglycine <=> S-Substituted L-cysteine. R-S-Cysteinylglycine + H2O <=> S-Substituted L-cysteine + Glycine (R04951, EC 3.4.13.-). Catalysed by dipeptidase D: pepD_1, pepD_2, pepD_3.
  Glutathione disulfide <=> Glutathione. Hydrogen peroxide + 2 Glutathione <=> Glutathione disulfide + 2 H2O (R00274, EC 1.11.1.9). Catalysed by glutathione peroxidase: gpx1 (TEMA_34890).
  Nitroalkane <=> Nitrite. Ethylnitronate + Oxygen + Reduced FMN <=> Acetaldehyde + Nitrite + FMN + H2O (R00025, EC 1.13.12.16). Catalysed by nitronate monooxygenase: TEMA_35250.
  Peptide <=> L-Proline. Peptide + H2O <=> L-Proline + Peptide (R00135, EC 3.4.11.5). Catalysed by proline iminopeptidase: pip (TEMA_26730).
  L-Asparagine <=> L-Aspartate. ATP + L-Aspartate + Ammonia <=> AMP + Diphosphate + L-Asparagine (R00483, EC 6.3.1.1). Catalysed by aspartate--ammonia ligase: asnA (TEMA_20170).
  L-Asparagine <=> L-Aspartate. L-Asparagine + H2O <=> L-Aspartate + Ammonia (R00485, EC 3.5.1.1). Catalysed by L-asparaginase: ansA (TEMA_25860).
  L-Asparagine <=> L-Aspartate. ATP + L-Aspartate + L-Glutamine + H2O <=> AMP + Diphosphate + L-Asparagine + L-Glutamate (R00578, EC 6.3.5.4). Catalysed by asparagine synthase (glutamine-hydrolysing): asnB (TEMA_34800), asnO (TEMA_36290).
  Ethanol <=> Acetaldehyde. Ethanol + NAD+ <=> Acetaldehyde + NADH + H+ (R00754, EC 1.1.1.1). Catalysed by acetaldehyde dehydrogenase / alcohol dehydrogenase: adhE_3, adhE_4.
  Maltose 6'-phosphate <=> D-Glucose 6-phosphate. H2O + Maltose 6'-phosphate <=> D-Glucose + D-Glucose 6-phosphate (R00838, EC 3.2.1.122). Catalysed by maltose-6'-phosphate glucosidase: malH_1, malH_2.
  D-Sorbitol <=> D-Fructose. D-Sorbitol + NAD+ <=> D-Fructose + NADH + H+ (R00875, EC 1.1.1.14). Catalysed by L-iditol 2-dehydrogenase: gatD.
  D-Ribose <=> D-Ribose 5-phosphate. ATP + D-Ribose <=> ADP + D-Ribose 5-phosphate (R01051, EC 2.7.1.15). Catalysed by ribokinase: rbsK (TEMA_20460).
  ADP-ribose <=> D-Ribose 5-phosphate. ADP-ribose + H2O <=> AMP + D-Ribose 5-phosphate (R01054, EC 3.6.1.13, 3.6.1.-). Catalysed by ADP-ribose diphosphatase: TEMA_08210, act (TEMA_18680).
  Butanal <=> Butanoyl-CoA. Butanal + CoA + NAD+ <=> Butanoyl-CoA + NADH + H+ (R01172, EC 1.2.1.10). Catalysed by acetaldehyde dehydrogenase (acetylating): adhE_1; acetaldehyde dehydrogenase / alcohol dehydrogenase: adhE_3, adhE_4.
  Butanoylphosphate <=> Butanoyl-CoA. Butanoyl-CoA + Orthophosphate <=> CoA + Butanoylphosphate (R01174, EC 2.3.1.19). Catalysed by phosphate butyryltransferase: pta_1 (TEMA_24520), pta_2 (TEMA_27860).
  O-Acetyl-L-homoserine <=> L-Homocysteine. O-Acetyl-L-homoserine + Hydrogen sulfide <=> L-Homocysteine + Acetate (R01287, EC 2.5.1.49). Catalysed by O-acetylhomoserine (thiol)-lyase: TEMA_19800.
  D-Xylose <=> D-Xylulose (R01432, EC 5.3.1.5). Catalysed by xylose isomerase: xylA_1, xylA_2.
  Cob(I)alamin <=> Cobamide coenzyme. ATP + Cob(I)alamin <=> Triphosphate + Cobamide coenzyme (R01492, EC 2.5.1.154, 2.5.1.17). Catalysed by cob(I)alamin adenosyltransferase: yvqK; ethanolamine utilization cobalamin adenosyltransferase: TEMA_11650.
  Deoxycytidine <=> dCMP. dCMP + H2O <=> Deoxycytidine + Orthophosphate (R01664, EC 3.1.3.5). Catalysed by 5'/3'-nucleotidase: surE.
  Deoxycytidine <=> dCMP. ATP + Deoxycytidine <=> ADP + dCMP (R01666, EC 2.7.1.74). Catalysed by deoxyadenosine/deoxycytidine kinase: dck.
  Butanoylphosphate <=> Butanoic acid. ATP + Butanoic acid <=> ADP + Butanoylphosphate (R01688, EC 2.7.2.7). Catalysed by butyrate kinase: buk2_1 (TEMA_24540), buk2_2 (TEMA_27850).
  (R)-S-Lactoylglutathione <=> (R)-Lactate. (R)-S-Lactoylglutathione + H2O <=> Glutathione + (R)-Lactate (R01736, EC 3.1.2.6). Catalysed by hydroxyacylglutathione hydrolase: gloC (TEMA_25290).
  O-Acetyl-L-homoserine <=> L-Homoserine. Acetyl-CoA + L-Homoserine <=> CoA + O-Acetyl-L-homoserine (R01776, EC 2.3.1.31). Catalysed by homoserine O-succinyltransferase/O-acetyltransferase: metAA1.
  O-Acetyl-L-homoserine <=> L-Homocysteine. O-Acetyl-L-homoserine + Thiosulfate + Thioredoxin + H+ <=> L-Homocysteine + Sulfite + Thioredoxin disulfide + Acetate (R02026). Catalysed by O-acetylhomoserine (thiol)-lyase: TEMA_19800.
  (S)-Lactaldehyde <=> Methylglyoxal. (S)-Lactaldehyde + NADP+ <=> Methylglyoxal + NADPH + H+ (R02260, EC 1.1.1.283). Catalysed by methylglyoxal/glyoxal reductase: yvgN_1 (TEMA_01010), yvgN_3 (TEMA_24850).
  (S)-Lactaldehyde <=> Methylglyoxal. (S)-Lactaldehyde + NAD+ <=> Methylglyoxal + NADH + H+ (R10715, EC 1.1.1.6). Catalysed by glycerol dehydrogenase: dhaD.
  Nicotinamide-beta-riboside <=> Nicotinamide. Nicotinamide-beta-riboside + Orthophosphate <=> Nicotinamide + alpha-D-Ribose 1-phosphate (R02294, EC 2.4.2.1). Catalysed by purine-nucleoside phosphorylase: punA; purine-nucleoside phosphorylase: deoD.
  Nicotinamide-beta-riboside <=> Nicotinamide D-ribonucleotide. Nicotinamide D-ribonucleotide + H2O <=> Nicotinamide-beta-riboside + Orthophosphate (R02323, EC 3.1.3.5). Catalysed by 5'/3'-nucleotidase: surE.
  Nicotinamide D-ribonucleotide <=> NAD+. ATP + Nicotinamide D-ribonucleotide <=> Diphosphate + NAD+ (R00137, EC 2.7.7.18). Catalysed by nicotinate-nucleotide adenylyltransferase: nadD.
  Deoxycytidine <=> Deoxyuridine. Deoxycytidine + H2O <=> Deoxyuridine + Ammonia (R02485, EC 3.5.4.5). Catalysed by cytidine deaminase: cdd.
  Deoxyuridine <=> dUMP. ATP + Deoxyuridine <=> ADP + dUMP (R02099, EC 2.7.1.21). Catalysed by thymidine kinase: tdk.
  Deoxyuridine <=> dUMP. dUMP + H2O <=> Deoxyuridine + Orthophosphate (R02102, EC 3.1.3.5). Catalysed by 5'/3'-nucleotidase: surE.
  Deoxyuridine <=> Uracil. Deoxyuridine + Orthophosphate <=> Uracil + 2-Deoxy-D-ribose 1-phosphate (R02484, EC 2.4.2.2, 2.4.2.1). Catalysed by pyrimidine-nucleoside phosphorylase: pdp_1, pdp_2; purine-nucleoside phosphorylase: punA; purine-nucleoside phosphorylase: deoD.
  (R)-S-Lactoylglutathione <=> Methylglyoxal. (R)-S-Lactoylglutathione <=> Glutathione + Methylglyoxal (R02530, EC 4.4.1.5). Catalysed by lactoylglutathione lyase: TEMA_04750, TEMA_05200, TEMA_13070, TEMA_22600, TEMA_34770.
  beta-D-Fructose 6-phosphate <=> alpha-D-Glucose 6-phosphate. alpha-D-Glucose 6-phosphate <=> beta-D-Fructose 6-phosphate (R02740, EC 5.3.1.9). Catalysed by glucose-6-phosphate isomerase: pgi.
  2-Deoxy-D-ribose 1-phosphate <=> 2-Deoxy-D-ribose 5-phosphate (R02749, EC 5.4.2.7). Catalysed by phosphopentomutase: deoB_1, deoB_2.
  2-Deoxy-D-ribose 5-phosphate <=> D-Glyceraldehyde 3-phosphate. 2-Deoxy-D-ribose 5-phosphate <=> D-Glyceraldehyde 3-phosphate + Acetaldehyde (R01066, EC 4.1.2.4). Catalysed by deoxyribose-phosphate aldolase: deoC_1 (TEMA_00120), deoC_2 (TEMA_40430).
  2-Deoxy-D-ribose 5-phosphate <=> Deoxyribose. 2-Deoxy-D-ribose 5-phosphate + ADP <=> Deoxyribose + ATP (R02750, EC 2.7.1.15). Catalysed by ribokinase: rbsK.
  3-Oxoacyl-[acyl-carrier protein] <=> (3R)-3-Hydroxyacyl-[acyl-carrier protein]. (3R)-3-Hydroxyacyl-[acyl-carrier protein] + NADP+ <=> 3-Oxoacyl-[acyl-carrier protein] + NADPH + H+ (R02767, EC 1.1.1.100). Catalysed by 3-oxoacyl-[acyl-carrier protein] reductase: fabG_1, fabG_2.
  (3R)-3-Hydroxyacyl-[acyl-carrier protein] <=> trans-2,3-Dehydroacyl-[acyl-carrier protein]. (3R)-3-Hydroxyacyl-[acyl-carrier protein] <=> trans-2,3-Dehydroacyl-[acyl-carrier protein] + H2O (R10208, EC 4.2.1.59). Catalysed by 3-hydroxyacyl-[acyl-carrier-protein] dehydratase: fabZ.
  UDP-N-acetylmuramoyl-L-alanine <=> UDP-N-acetylmuramoyl-L-alanyl-D-glutamate. ATP + UDP-N-acetylmuramoyl-L-alanine + D-Glutamate <=> ADP + Orthophosphate + UDP-N-acetylmuramoyl-L-alanyl-D-glutamate (R02783, EC 6.3.2.9). Catalysed by UDP-N-acetylmuramoylalanine--D-glutamate ligase: murD (TEMA_19730).
  UDP-N-acetylmuramoyl-L-alanyl-gamma-D-glutamyl-L-lysine <=> UDPMurNAc(oyl-L-Ala-D-gamma-Glu-L-Lys-D-Ala-D-Ala). ATP + UDP-N-acetylmuramoyl-L-alanyl-gamma-D-glutamyl-L-lysine + D-Alanyl-D-alanine <=> ADP + Orthophosphate + UDPMurNAc(oyl-L-Ala-D-gamma-Glu-L-Lys-D-Ala-D-Ala) (R04573, EC 6.3.2.10). Catalysed by UDP-N-acetylmuramoyl-tripeptide--D-alanyl-D-alanine ligase: murF.
  UDPMurNAc(oyl-L-Ala-D-gamma-Glu-L-Lys-D-Ala-D-Ala) <=> MurAc(oyl-L-Ala-D-gamma-Glu-L-Lys-D-Ala-D-Ala)-diphospho-undecaprenol. UDPMurNAc(oyl-L-Ala-D-gamma-Glu-L-Lys-D-Ala-D-Ala) + di-trans,poly-cis-Undecaprenyl phosphate <=> UMP + MurAc(oyl-L-Ala-D-gamma-Glu-L-Lys-D-Ala-D-Ala)-diphospho-undecaprenol (R05629, EC 2.7.8.13). Catalysed by phospho-N-acetylmuramoyl-pentapeptide-transferase: mraY.
  MurAc(oyl-L-Ala-D-gamma-Glu-L-Lys-D-Ala-D-Ala)-diphospho-undecaprenol <=> Undecaprenyl-diphospho-N-acetylmuramoyl-(N-acetylglucosamine)-L-alanyl-gamma-D-glutamyl-L-lysyl-D-alanyl-D-alanine. MurAc(oyl-L-Ala-D-gamma-Glu-L-Lys-D-Ala-D-Ala)-diphospho-undecaprenol + UDP-N-acetyl-alpha-D-glucosamine <=> Undecaprenyl-diphospho-N-acetylmuramoyl-(N-acetylglucosamine)-L-alanyl-gamma-D-glutamyl-L-lysyl-D-alanyl-D-alanine + UDP (R05662, EC 2.4.1.227). Catalysed by UDP-N-acetylglucosamine--N-acetylmuramyl-(pentapeptide) pyrophosphoryl-undecaprenol N-acetylglucosamine transferase: murG.
  Pantetheine <=> Pantetheine 4'-phosphate. ATP + Pantetheine <=> ADP + Pantetheine 4'-phosphate (R02971, EC 2.7.1.33). Catalysed by type III pantothenate kinase: coaX.
  3-Mercaptolactate <=> Mercaptopyruvate. 3-Mercaptolactate + NAD+ <=> Mercaptopyruvate + NADH + H+ (R03104, EC 1.1.1.27). Catalysed by L-lactate dehydrogenase: ldh_1, ldh_2.
  UDP-N-acetylmuramoyl-L-alanine <=> UDP-N-acetylmuramate. ATP + UDP-N-acetylmuramate + L-Alanine <=> ADP + Orthophosphate + UDP-N-acetylmuramoyl-L-alanine (R03193, EC 6.3.2.8). Catalysed by UDP-N-acetylmuramate--alanine ligase: murC (TEMA_31560).
  Pseudouridine <=> Pseudouridine 5'-phosphate. ATP + Pseudouridine <=> ADP + Pseudouridine 5'-phosphate (R03315, EC 2.7.1.83). Catalysed by pseudouridine kinase: psuK_1 (TEMA_12890).
  3'-AMP <=> Adenosine. 3'-AMP + H2O <=> Adenosine + Orthophosphate (R01562, EC 3.1.3.6). Catalysed by 5'/3'-nucleotidase: surE.
  3'-UMP <=> Uridine. 3'-UMP + H2O <=> Uridine + Orthophosphate (R01877, EC 3.1.3.6). Catalysed by 5'/3'-nucleotidase: surE.
  Carbamate <=> Carbamoyl phosphate. ATP + Carbamate <=> ADP + Carbamoyl phosphate (R01395, EC 6.3.5.5). Catalysed by carbamoyl-phosphate synthase large subunit: carB; carbamoyl-phosphate synthase small subunit: carA.
  D-Allose 6-phosphate <=> D-Allulose 6-phosphate (R09030, EC 5.3.1.6). Catalysed by ribose 5-phosphate isomerase B: ywlF.
  Hydrogen selenide <=> Selenophosphoric acid. ATP + Hydrogen selenide + H2O <=> AMP + Selenophosphoric acid + Orthophosphate (R03595, EC 2.7.9.3). Catalysed by selenide, water dikinase: selD (TEMA_41440).
  Selenophosphoric acid <=> L-Selenocysteinyl-tRNA(Sec). L-Seryl-tRNA(Sec) + Selenophosphoric acid <=> L-Selenocysteinyl-tRNA(Sec) + Orthophosphate (R08219, EC 2.9.1.1). Catalysed by L-seryl-tRNA(Ser) seleniumtransferase: selA (TEMA_41430).
  Glutaminyl-tRNA <=> L-Glutamine. ATP + L-Glutamine + tRNA(Gln) <=> AMP + Diphosphate + Glutaminyl-tRNA (R03652, EC 6.1.1.18). Catalysed by glutaminyl-tRNA synthetase: glnS (TEMA_08860).
  Glutaminyl-tRNA <=> L-Glutamyl-tRNA(Gln). Glutaminyl-tRNA + L-Glutamate + Orthophosphate + ADP <=> L-Glutamyl-tRNA(Gln) + L-Glutamine + ATP + H2O (R03905, EC 6.3.5.7). Catalysed by aspartyl-tRNA(Asn)/glutamyl-tRNA(Gln) amidotransferase subunit A: gatA (TEMA_16050); aspartyl-tRNA(Asn)/glutamyl-tRNA(Gln) amidotransferase subunit B: gatB_1 (TEMA_16040); aspartyl-tRNA(Asn)/glutamyl-tRNA(Gln) amidotransferase subunit C: gatC (TEMA_16060).
  L-Glutamyl-tRNA(Gln) <=> L-Glutamate. ATP + L-Glutamate + tRNA(Gln) <=> AMP + Diphosphate + L-Glutamyl-tRNA(Gln) (R03651, EC 6.1.1.24). Catalysed by nondiscriminating glutamyl-tRNA synthetase: gltX.
  3'-CMP <=> Cytidine. 3'-CMP + H2O <=> Cytidine + Orthophosphate (R02370, EC 3.1.3.6). Catalysed by 5'/3'-nucleotidase: surE.
  O-1-Alk-1-enyl-2-acyl-sn-glycero-3-phosphoethanolamine <=> 1-Alkenyl-2-acylglycerol. O-1-Alk-1-enyl-2-acyl-sn-glycero-3-phosphoethanolamine + H2O <=> 1-Alkenyl-2-acylglycerol + Ethanolamine phosphate (R07381, EC 3.1.4.3). Catalysed by phospholipase C: TEMA_25670.
  Phenylpropanoate <=> trans-Cinnamate. Phenylpropanoate + NAD+ <=> trans-Cinnamate + NADH + H+ (R02252, EC 1.3.1.31). Catalysed by 2-enoate reductase: fldZ (TEMA_13600).
  L-Selenocystathionine <=> Selenohomocysteine. L-Selenocystathionine + H2O <=> Selenohomocysteine + Ammonia + Pyruvate (R04941, EC 4.4.1.13). Catalysed by cysteine-S-conjugate beta-lyase: patB_1, patB_2, malY.
  Selenohomocysteine <=> L-Selenomethionine. Selenohomocysteine + 5-Methyltetrahydropteroyltri-L-glutamate <=> L-Selenomethionine + Tetrahydropteroyltri-L-glutamate (R09365, EC 2.1.1.13). Catalysed by 5-methyltetrahydrofolate--homocysteine methyltransferase: metH_2.
  L-Selenomethionine <=> Methaneselenol. L-Selenomethionine + H2O <=> Methaneselenol + Ammonia + 2-Oxobutanoate (R04770, EC 4.4.1.11). Catalysed by methionine-gamma-lyase: mgl_1, megL, mgl_2.
  L-Selenomethionine <=> Selenomethionyl-tRNA(Met). ATP + L-Selenomethionine + tRNA(Met) <=> AMP + Diphosphate + Selenomethionyl-tRNA(Met) (R04773, EC 6.1.1.10). Catalysed by methionyl-tRNA synthetase: metG (TEMA_31270).
  Guanosine 3'-phosphate <=> Guanosine. Guanosine 3'-phosphate + H2O <=> Guanosine + Orthophosphate (R02148, EC 3.1.3.6). Catalysed by 5'/3'-nucleotidase: surE.
  trans-3-Chloroallyl aldehyde <=> trans-3-Chloro-2-propene-1-ol. trans-3-Chloro-2-propene-1-ol + NAD+ <=> trans-3-Chloroallyl aldehyde + NADH + H+ (R05233, EC 1.1.1.1). Catalysed by acetaldehyde dehydrogenase / alcohol dehydrogenase: adhE_3, adhE_4.
  cis-3-Chloroallyl aldehyde <=> cis-3-Chloro-2-propene-1-ol. cis-3-Chloro-2-propene-1-ol + NAD+ <=> cis-3-Chloroallyl aldehyde + NADH + H+ (R05234, EC 1.1.1.1). Catalysed by acetaldehyde dehydrogenase / alcohol dehydrogenase: adhE_3, adhE_4.
  Chloroacetic acid <=> Glycolate. Chloroacetic acid + H2O <=> Glycolate + Hydrochloric acid (R05287, EC 3.8.1.2). Catalysed by 2-haloacid dehalogenase: yjjG (TEMA_04540).
  Cobalt-precorrin 3 <=> Cobalt-precorrin 4. Cobalt-precorrin 3 + S-Adenosyl-L-methionine <=> Cobalt-precorrin 4 + S-Adenosyl-L-homocysteine (R05809, EC 2.1.1.131). Catalysed by precorrin-3B C17-methyltransferase / cobalt-factor III methyltransferase: cbiH.
  D-Sorbitol <=> Sorbitol 6-phosphate. Protein N(pi)-phospho-L-histidine + D-Sorbitol <=> Protein histidine + Sorbitol 6-phosphate (R05820, EC 2.7.1.198). Catalysed by glucitol/sorbitol PTS system EIIA component: srlB (TEMA_37230); glucitol/sorbitol PTS system EIIB component: srlE (TEMA_37220); glucitol/sorbitol PTS system EIIC component: srlA (TEMA_37210).
  Sorbitol 6-phosphate <=> D-Fructose 6-phosphate. Sorbitol 6-phosphate + NAD+ <=> D-Fructose 6-phosphate + NADH + H+ (R07133, EC 1.1.1.140). Catalysed by sorbitol-6-phosphate 2-dehydrogenase: bacC_3 (TEMA_37180).
  L-Allothreonine <=> Glycine. L-Allothreonine <=> Glycine + Acetaldehyde (R06171, EC 4.1.2.48). Catalysed by threonine aldolase: ltaE.
  (R)-Lipoate <=> Lipoyl-AMP. ATP + (R)-Lipoate <=> Diphosphate + Lipoyl-AMP (R07770, EC 6.3.1.20). Catalysed by lipoate---protein ligase: lplJ_1, lplJ_2.
  Linamarin <=> Acetone cyanohydrin. Linamarin + H2O <=> Acetone cyanohydrin + beta-D-Glucose (R10040, EC 3.2.1.21). Catalysed by beta-glucosidase: bglB_1, bglB_2.
  Propane-1,2-diol <=> Hydroxyacetone. Propane-1,2-diol + NAD+ <=> Hydroxyacetone + NADH + H+ (R10717, EC 1.1.1.6). Catalysed by glycerol dehydrogenase: dhaD.
  (S)-2-Aminobutanoate <=> 2-Oxobutanoate. (S)-2-Aminobutanoate + 2-Oxoglutarate <=> 2-Oxobutanoate + L-Glutamate (R10991, EC 2.6.1.42). Catalysed by branched-chain amino acid aminotransferase: ilvE.
  (R)-Lipoate <=> Enzyme N6-(lipoyl)lysine. ATP + (R)-Lipoate + [Lipoyl-carrier protein]-L-lysine <=> Protein N6-(lipoyl)lysine + AMP + Diphosphate (R11143, EC 6.3.1.20). Catalysed by lipoate---protein ligase: lplJ_1, lplJ_2.
  Acyl-[acyl-carrier protein] <=> Acyl phosphate. Acyl-[acyl-carrier protein] + Orthophosphate <=> Acyl phosphate + Acyl-carrier protein (R12240, EC 2.3.1.274). Catalysed by phosphate acyltransferase: plsX (TEMA_18970).
  (R)-Lipoate <=> Lipoylprotein. ATP + (R)-Lipoate + Glycine cleavage system H <=> Lipoylprotein + AMP + Diphosphate (R12433, EC 6.3.1.20). Catalysed by lipoate---protein ligase: lplJ_1, lplJ_2.
  Dihydrolipoate <=> Dihydrolipoyl-AMP. ATP + Dihydrolipoate <=> Dihydrolipoyl-AMP + Diphosphate (R12434). Catalysed by lipoate---protein ligase: lplJ_1, lplJ_2.
  Daidzin <=> Daidzein. Daidzin + H2O <=> Daidzein + beta-D-Glucose (R13051, EC 3.2.1.21). Catalysed by beta-glucosidase: bglB_1, bglB_2.
  Acyl-[acyl-carrier protein] + Malonyl-[acyl-carrier protein] <=> 3-Oxoacyl-[acyl-carrier protein] + CO2 + Acyl-carrier protein (R02768, EC 2.3.1.179). Catalysed by 3-oxoacyl-[acyl-carrier-protein] synthase II: fabF.

## Other genes on the map
  atpB (TEMA_31940): ATP synthase subunit a [K02108]
  atpF (TEMA_31960): ATP synthase subunit b, sodium ion specific [K02109]
  atpE (TEMA_31950): ATP synthase subunit c, sodium ion specific [K02110]
  atpA (TEMA_31980): ATP synthase subunit alpha [K02111; EC 7.1.2.2, 7.2.2.1]
  atpD (TEMA_32000): ATP synthase subunit beta, sodium ion specific [K02112; EC 7.1.2.2, 7.2.2.1]
  atpH (TEMA_31970): ATP synthase subunit delta, sodium ion specific [K02113]
  atpC (TEMA_32010): ATP synthase epsilon chain, sodium ion specific [K02114]
  atpG (TEMA_31990): ATP synthase gamma chain, sodium ion specific [K02115]
  nagB (TEMA_01190): Glucosamine-6-phosphate deaminase 1 [K02564; EC 3.5.99.6]
  mtgA (TEMA_25710): Biosynthetic peptidoglycan transglycosylase [K05366; EC 2.4.99.28, 3.4.16.4]
  spoVD_1 (TEMA_18590): Stage V sporulation protein [K05515; EC 3.4.16.4]
  mrdA (TEMA_22460): Peptidoglycan D,D-transpeptidase MrdA [K05515; EC 3.4.16.4]
  TEMA_13270: hypothetical protein [K07258; EC 3.4.16.4]
  dacF_2 (TEMA_17730): D-alanyl-D-alanine carboxypeptidase DacF [K07258; EC 3.4.16.4]
  dacF_3 (TEMA_22170): D-alanyl-D-alanine carboxypeptidase DacF [K07258; EC 3.4.16.4]
  TEMA_34100: hypothetical protein [K07260; EC 3.4.17.14]
  spoVD_2 (TEMA_19760): Stage V sporulation protein [K08384]
  aldH1 (TEMA_06960): 4,4'-diaponeurosporen-aldehyde dehydrogenase [K25072; EC 1.2.99.10, 1.2.99.-]
  TEMA_35750: hypothetical protein [K28013; EC 4.3.1.12]

## Modules complete in this genome
  Lysine biosynthesis, DAP aminotransferase pathway, aspartate => lysine (M00527)
  Cysteine biosynthesis, serine => cysteine (M00021)
  Histidine biosynthesis, PRPP => histidine (M00026)
  Pyrimidine degradation, uracil => beta-alanine, thymine => 3-aminoisobutanoate (M00046)
  Polyamine biosynthesis, arginine => agmatine => putrescine => spermidine (M00133)
  C1-unit interconversion, prokaryotes (M00140)
  Histidine degradation, histidine => N-formiminoglutamate => glutamate (M00045)
  Glycolysis, core module involving three-carbon compounds (M00002)
  PRPP biosynthesis, ribose-5P => PRPP (M00005)
  Glycolysis (Embden-Meyerhof pathway), glucose => pyruvate (M00001)
  NAD biosynthesis, aspartate => quinolinate => NAD (M00115)
  Reductive acetyl-CoA pathway (Wood-Ljungdahl pathway) (M00377)
  Pentose phosphate pathway, non-oxidative phase, fructose-6P => ribose-5P (M00007)
  Threonine biosynthesis, aspartate => homoserine => threonine (M00018)
  Coenzyme A biosynthesis, pantothenate => CoA (M00120)
  Cobalamin biosynthesis, cobyrinate a,c-diamide => cobalamin (M00122)
  Biotin biosynthesis, pimeloyl-ACP/CoA => biotin (M00123)
  UDP-Glc biosynthesis, Glc => UDP-Glc (M00549)
  F-type ATPase, prokaryotes and chloroplasts (M00157)
  Biotin biosynthesis, BioW pathway, pimelate => pimeloyl-CoA => biotin (M00577)
  Phosphate acetyltransferase-acetate kinase pathway, acetyl-CoA => acetate (M00579)
  Fatty acid biosynthesis, initiation (M00082)
  Fatty acid biosynthesis, elongation (M00083)
  Pyruvate oxidation, pyruvate => acetyl-CoA (M00307)
  Glycogen biosynthesis, glucose-1P => glycogen/starch (M00854)
  UDP-L-FucNAc biosynthesis, UDP-GlcNAc => UDP-L-FucNAc (M00923)
  UDP-GlcNAc biosynthesis, prokaryotes, Fru-6P => UDP-GlcNAc (M00909)
  Pyridoxal phosphate biosynthesis, R5P + glyceraldehyde-3P + glutamine => pyridoxal-P (M00916)
  Thiamine salvage pathway, HMP/HET => TMP (M00899)
  Cobalamin biosynthesis, anaerobic, uroporphyrinogen III => sirohydrochlorin => cobyrinate a,c-diamide (M00924)
  UDP-MurNAc biosynthesis, Fru-6P => UDP-MurNAc (M00995)
  Sulfur reduction, sulfur => sulfide (M00986)

## Related pathways
  Glycolysis / Gluconeogenesis; Citrate cycle (TCA cycle); Pentose phosphate pathway; Pentose and glucuronate interconversions; Fructose and mannose metabolism; Galactose metabolism; Fatty acid biosynthesis; Mycolic acid biosynthesis; Ubiquinone and other terpenoid-quinone biosynthesis; Oxidative phosphorylation; Arginine biosynthesis; Purine metabolism; Pyrimidine metabolism; Alanine, aspartate and glutamate metabolism; Glycine, serine and threonine metabolism; Monobactam biosynthesis; Cysteine and methionine metabolism; Valine, leucine and isoleucine degradation; Valine, leucine and isoleucine biosynthesis; Lysine biosynthesis; Lysine degradation; Arginine and proline metabolism; Histidine metabolism; Tyrosine metabolism; Phenylalanine metabolism; Benzoate degradation; Tryptophan metabolism; Phenylalanine, tyrosine and tryptophan biosynthesis; Novobiocin biosynthesis; beta-Alanine metabolism; Taurine and hypotaurine metabolism; Selenocompound metabolism; Cyanoamino acid metabolism; D-Amino acid metabolism; Glutathione metabolism; Starch and sucrose metabolism; Amino sugar and nucleotide sugar metabolism; Streptomycin biosynthesis; Polyketide sugar unit biosynthesis; Acarbose and validamycin biosynthesis; O-Antigen nucleotide sugar biosynthesis; Exopolysaccharide biosynthesis; Peptidoglycan biosynthesis; Teichoic acid biosynthesis; Glycerolipid metabolism; Inositol phosphate metabolism; Glycerophospholipid metabolism; Pyruvate metabolism; Chloroalkane and chloroalkene degradation; Naphthalene degradation; Glyoxylate and dicarboxylate metabolism; Propanoate metabolism; Butanoate metabolism; C5-Branched dibasic acid metabolism; One carbon pool by folate; Methane metabolism; Carbon fixation by Calvin cycle; Other carbon fixation pathways; Thiamine metabolism; Riboflavin metabolism; Vitamin B6 metabolism; Nicotinate and nicotinamide metabolism; Pantothenate and CoA biosynthesis; Biotin metabolism; Lipoic acid metabolism; Folate biosynthesis; Porphyrin metabolism; Terpenoid backbone biosynthesis; Nitrogen metabolism; Sulfur metabolism; Degradation of flavonoids; Biosynthesis of various plant secondary metabolites
